One subsystem of Generic genome-scale metabolic model of Homo sapiens (QuantitativeBiology/ai-hackathon-humangem), a genome-scale metabolic model of Homo sapiens: 48 reactions and 11 genes (part 1 of 2).

reaction | equation | compartment | EC | gene rule | PMID
1-acylglycerol acylhydrolase | 1-acylglycerol-VLDL pool + H2O => fatty acid-VLDL pool + glycerol | cytosol | 3.1.1.23 | MGLL or ABHD12 or ABHD6 | -
fatty acid-uptake pool formation | 0.5 fatty acid-chylomicron pool + 0.5 fatty acid-VLDL pool => fatty acid-uptake pool | extracellular | - | - | -
(10Z)-heptadecenoic acid formation | fatty acid-uptake pool => 0.0001 (10Z)-heptadecenoic acid + 0.0001 (11Z,14Z)-eicosadienoic acid + 0.0001 (11Z,14Z,17Z)-eicosatrienoic acid + 0.0001 (13Z)-eicosenoic acid + 0.0001 (13Z)-octadecenoic acid + 0.0001 (13Z,16Z)-docosadienoic acid + 0.0001 (4Z,7Z,10Z,13Z,16Z)-DPA + 0.0001 (6Z,9Z)-octadecadienoic acid + 0.0001 (6Z,9Z,12Z,15Z,18Z)-TPA + 0.0001 (6Z,9Z,12Z,15Z,18Z,21Z)-THA + 0.0001 (7Z)-octadecenoic acid + 0.0001 (7Z)-tetradecenoic acid + 0.0001 (9E)-tetradecenoic acid + 0.0001 (9Z,12Z,15Z,18Z)-TTA + 0.0001 (9Z,12Z,15Z,18Z,21Z)-TPA + 0.0001 10,13,16,19-docosatetraenoic acid + 0.0001 (10Z,13Z,16Z)-docosatrienoic acid + 0.0001 12,15,18,21-tetracosatetraenoic acid + 0.0001 13,16,19-docosatrienoic acid + 0.0001 7-palmitoleic acid + 0.0001 8,11-eicosadienoic acid + 0.0001 9-eicosenoic acid + 0.0001 9-heptadecylenic acid + 0.0001 adrenic acid + 0.0082 arachidonate + 0.0001 behenic acid + 0.0001 cerotic acid + 0.0001 cis-cetoleic acid + 0.0001 cis-erucic acid + 0.0001 cis-gondoic acid + 0.0001 cis-vaccenic acid + 0.0041 DHA + 0.002 dihomo-gamma-linolenate + 0.0001 DPA + 0.0001 eicosanoate + 0.0001 elaidate + 0.001 EPA + 0.0001 gamma-linolenate + 0.0001 heneicosanoic acid + 0.0001 lauric acid + 0.0001 lignocerate + 0.1535 linoleate + 0.0092 linolenate + 0.0001 margaric acid + 0.0001 mead acid + 0.0338 myristic acid + 0.0001 nervonic acid + 0.0001 nonadecylic acid + 0.3837 oleate + 0.0001 omega-3-arachidonic acid + 0.3015 palmitate + 0.0522 palmitolate + 0.0001 pentadecylic acid + 0.0001 physeteric acid + 0.046 stearate + 0.0001 stearidonic acid + 0.0001 tricosanoic acid + 0.0001 tridecylic acid + 0.0001 ximenic acid | extracellular | - | - | -
lipoprotein lipase (HDL) | HDL => 20 cholesterol + 160 cholesterol-ester pool + HDL remnant | extracellular | 3.1.1.34 | LPL | -
lipoprotein lipase (LDL) | LDL => 680 cholesterol + 1515 cholesterol-ester pool + LDL remnant | extracellular | 3.1.1.34 | LPL | -
lipid droplet formation | 0.19 1,2-diacylglycerol-LD-TAG pool + 0.0014 1-acyl-PE pool + 0.0024 1-radyl-2-acyl-sn-glycero-3-phosphocholine + 0.0006 2-lysolecithin pool + 0.005 cholesterol + 0.34 cholesterol-ester pool + 0.0008 O-1-alk-1-enyl-2-acyl-sn-glycero-3-phosphoethanolamine + 0.0092 PC-LD pool + 0.0034 PE-LD pool + 0.0016 PI pool + 0.0002 PS-LD pool + 0.0004 SM pool + 0.44 TAG-LD pool + 0.005 fatty acid pool => lipid droplet | cytosol | - | PLIN3 or FITM1 or PLIN2 or PLIN1 or PLIN4 or BSCL2 or FITM2 | -
phospholipids extracellular pool formation | 2 bile-PC pool + PC-LD pool + PE-LD pool => phospholipids extracellular pool | extracellular | - | - | -
(10Z)-heptadecenoic acid formation | fatty acid-LD-TG1 pool (liver tissue) => 0.0001 (10Z)-heptadecenoic acid + 0.0001 (11Z,14Z)-eicosadienoic acid + 0.0001 (11Z,14Z,17Z)-eicosatrienoic acid + 0.0001 (13Z)-eicosenoic acid + 0.0001 (13Z)-octadecenoic acid + 0.0001 (13Z,16Z)-docosadienoic acid + 0.0001 (4Z,7Z,10Z,13Z,16Z)-DPA + 0.0001 (6Z,9Z)-octadecadienoic acid + 0.0001 (6Z,9Z,12Z,15Z,18Z)-TPA + 0.0001 (6Z,9Z,12Z,15Z,18Z,21Z)-THA + 0.0001 (7Z)-octadecenoic acid + 0.0001 (7Z)-tetradecenoic acid + 0.0001 (9E)-tetradecenoic acid + 0.0001 (9Z,12Z,15Z,18Z)-TTA + 0.0001 (9Z,12Z,15Z,18Z,21Z)-TPA + 0.0001 10,13,16,19-docosatetraenoic acid + 0.0001 (10Z,13Z,16Z)-docosatrienoic acid + 0.0001 12,15,18,21-tetracosatetraenoic acid + 0.0001 13,16,19-docosatrienoic acid + 0.0001 7-palmitoleic acid + 0.0001 8,11-eicosadienoic acid + 0.0001 9-eicosenoic acid + 0.0001 9-heptadecylenic acid + 0.0001 adrenic acid + 0.0024 arachidonate + 0.0001 behenic acid + 0.0001 cerotic acid + 0.0001 cis-cetoleic acid + 0.0001 cis-erucic acid + 0.0001 cis-gondoic acid + 0.0208 cis-vaccenic acid + 0.0005 DHA + 0.0013 dihomo-gamma-linolenate + 0.0017 DPA + 0.0001 eicosanoate + 0.0001 elaidate + 0.0013 EPA + 0.0048 gamma-linolenate + 0.0001 heneicosanoic acid + 0.0001 lauric acid + 0.0001 lignocerate + 0.0741 linoleate + 0.0037 linolenate + 0.0001 margaric acid + 0.0001 mead acid + 0.0096 myristic acid + 0.0001 nervonic acid + 0.0001 nonadecylic acid + 0.122 oleate + 0.0001 omega-3-arachidonic acid + 0.64 palmitate + 0.0286 palmitolate + 0.0001 pentadecylic acid + 0.0001 physeteric acid + 0.082 stearate + 0.0028 stearidonic acid + 0.0001 tricosanoic acid + 0.0001 tridecylic acid + 0.0001 ximenic acid | cytosol | - | - | 16137923
(10Z)-heptadecenoic acid formation | fatty acid-LD-PC pool (liver tissue) <=> 0.0005 (10Z)-heptadecenoic acid + 0.0005 (11Z,14Z)-eicosadienoic acid + 0.0005 (11Z,14Z,17Z)-eicosatrienoic acid + 0.0005 (13Z)-eicosenoic acid + 0.0005 (13Z)-octadecenoic acid + 0.0005 (13Z,16Z)-docosadienoic acid + 0.0039 (4Z,7Z,10Z,13Z,16Z)-DPA + 0.0005 (6Z,9Z)-octadecadienoic acid + 0.0005 (6Z,9Z,12Z,15Z,18Z)-TPA + 0.0005 (6Z,9Z,12Z,15Z,18Z,21Z)-THA + 0.0005 (7Z)-octadecenoic acid + 0.0005 (7Z)-tetradecenoic acid + 0.0005 (9E)-tetradecenoic acid + 0.0005 (9Z,12Z,15Z,18Z)-TTA + 0.0005 (9Z,12Z,15Z,18Z,21Z)-TPA + 0.0005 10,13,16,19-docosatetraenoic acid + 0.0005 (10Z,13Z,16Z)-docosatrienoic acid + 0.0005 12,15,18,21-tetracosatetraenoic acid + 0.0005 13,16,19-docosatrienoic acid + 0.0005 7-palmitoleic acid + 0.0005 8,11-eicosadienoic acid + 0.0005 9-eicosenoic acid + 0.0005 9-heptadecylenic acid + 0.0011 adrenic acid + 0.0709 arachidonate + 0.0005 behenic acid + 0.0005 cerotic acid + 0.0005 cis-cetoleic acid + 0.0005 cis-erucic acid + 0.0005 cis-gondoic acid + 0.0271 cis-vaccenic acid + 0.0252 DHA + 0.0228 dihomo-gamma-linolenate + 0.0056 DPA + 0.0005 eicosanoate + 0.0005 elaidate + 0.0109 EPA + 0.0036 gamma-linolenate + 0.0005 heneicosanoic acid + 0.0005 lauric acid + 0.0005 lignocerate + 0.2479 linoleate + 0.0047 linolenate + 0.0005 margaric acid + 0.0005 mead acid + 0.0054 myristic acid + 0.0005 nervonic acid + 0.0005 nonadecylic acid + 0.1143 oleate + 0.0178 omega-3-arachidonic acid + 0.2781 palmitate + 0.0105 palmitolate + 0.0005 pentadecylic acid + 0.0005 physeteric acid + 0.1271 stearate + 0.0026 stearidonic acid + 0.0005 tricosanoic acid + 0.0005 tridecylic acid + 0.0005 ximenic acid | cytosol | - | - | 16137923
(10Z)-heptadecenoic acid formation | fatty acid-LD-SM pool (liver tissue) <=> 0.002 (10Z)-heptadecenoic acid + 0.002 (11Z,14Z)-eicosadienoic acid + 0.002 (11Z,14Z,17Z)-eicosatrienoic acid + 0.002 (13Z)-eicosenoic acid + 0.002 (13Z)-octadecenoic acid + 0.002 (13Z,16Z)-docosadienoic acid + 0.002 (4Z,7Z,10Z,13Z,16Z)-DPA + 0.002 (6Z,9Z)-octadecadienoic acid + 0.002 (6Z,9Z,12Z,15Z,18Z)-TPA + 0.002 (6Z,9Z,12Z,15Z,18Z,21Z)-THA + 0.002 (7Z)-octadecenoic acid + 0.002 (7Z)-tetradecenoic acid + 0.002 (9E)-tetradecenoic acid + 0.002 (9Z,12Z,15Z,18Z)-TTA + 0.002 (9Z,12Z,15Z,18Z,21Z)-TPA + 0.002 10,13,16,19-docosatetraenoic acid + 0.002 (10Z,13Z,16Z)-docosatrienoic acid + 0.002 12,15,18,21-tetracosatetraenoic acid + 0.002 13,16,19-docosatrienoic acid + 0.002 7-palmitoleic acid + 0.002 8,11-eicosadienoic acid + 0.002 9-eicosenoic acid + 0.002 9-heptadecylenic acid + 0.002 adrenic acid + 0.0136 arachidonate + 0.002 behenic acid + 0.002 cerotic acid + 0.002 cis-cetoleic acid + 0.002 cis-erucic acid + 0.002 cis-gondoic acid + 0.0453 cis-vaccenic acid + 0.003 DHA + 0.002 dihomo-gamma-linolenate + 0.002 DPA + 0.002 eicosanoate + 0.002 elaidate + 0.0068 EPA + 0.002 gamma-linolenate + 0.002 heneicosanoic acid + 0.002 lauric acid + 0.002 lignocerate + 0.025 linoleate + 0.0075 linolenate + 0.002 margaric acid + 0.002 mead acid + 0.011 myristic acid + 0.002 nervonic acid + 0.002 nonadecylic acid + 0.061 oleate + 0.002 omega-3-arachidonic acid + 0.557 palmitate + 0.0358 palmitolate + 0.002 pentadecylic acid + 0.002 physeteric acid + 0.138 stearate + 0.002 stearidonic acid + 0.002 tricosanoic acid + 0.002 tridecylic acid + 0.002 ximenic acid | cytosol | - | - | 16137923
Fatty acid pool formation and breakdown | fatty acid pool <=> 0.0004 (10Z)-heptadecenoic acid + 0.0004 (11Z,14Z)-eicosadienoic acid + 0.0004 (11Z,14Z,17Z)-eicosatrienoic acid + 0.0004 (13Z)-eicosenoic acid + 0.0004 (13Z)-octadecenoic acid + 0.0004 (13Z,16Z)-docosadienoic acid + 0.0038 (4Z,7Z,10Z,13Z,16Z)-DPA + 0.0004 (6Z,9Z)-octadecadienoic acid + 0.0004 (6Z,9Z,12Z,15Z,18Z)-TPA + 0.0004 (6Z,9Z,12Z,15Z,18Z,21Z)-THA + 0.0004 (7Z)-octadecenoic acid + 0.0004 (7Z)-tetradecenoic acid + 0.0004 (9E)-tetradecenoic acid + 0.0004 (9Z,12Z,15Z,18Z)-TTA + 0.0004 (9Z,12Z,15Z,18Z,21Z)-TPA + 0.0004 10,13,16,19-docosatetraenoic acid + 0.0004 (10Z,13Z,16Z)-docosatrienoic acid + 0.0004 12,15,18,21-tetracosatetraenoic acid + 0.0004 13,16,19-docosatrienoic acid + 0.0004 7-palmitoleic acid + 0.0004 8,11-eicosadienoic acid + 0.0004 9-eicosenoic acid + 0.0004 9-heptadecylenic acid + 0.0014 adrenic acid + 0.1083 arachidonate + 0.0004 behenic acid + 0.0004 cerotic acid + 0.0004 cis-cetoleic acid + 0.0004 cis-erucic acid + 0.0004 cis-gondoic acid + 0.025 cis-vaccenic acid + 0.0278 DHA + 0.0215 dihomo-gamma-linolenate + 0.0059 DPA + 0.0004 eicosanoate + 0.0004 elaidate + 0.0116 EPA + 0.0029 gamma-linolenate + 0.0004 heneicosanoic acid + 0.0004 lauric acid + 0.0004 lignocerate + 0.1915 linoleate + 0.0084 linolenate + 0.0004 margaric acid + 0.0004 mead acid + 0.0133 myristic acid + 0.0004 nervonic acid + 0.0004 nonadecylic acid + 0.1545 oleate + 0.0115 omega-3-arachidonic acid + 0.222 palmitate + 0.0219 palmitolate + 0.0004 pentadecylic acid + 0.0004 physeteric acid + 0.1498 stearate + 0.0025 stearidonic acid + 0.0004 tricosanoic acid + 0.0004 tridecylic acid + 0.0004 ximenic acid | cytosol | - | - | -
(10Z)-heptadecenoic acid formation | fatty acid-LD-TG2 pool (liver tissue) => 0.0001 (10Z)-heptadecenoic acid + 0.0001 (11Z,14Z)-eicosadienoic acid + 0.0001 (11Z,14Z,17Z)-eicosatrienoic acid + 0.0001 (13Z)-eicosenoic acid + 0.0001 (13Z)-octadecenoic acid + 0.0001 (13Z,16Z)-docosadienoic acid + 0.0016 (4Z,7Z,10Z,13Z,16Z)-DPA + 0.0001 (6Z,9Z)-octadecadienoic acid + 0.0001 (6Z,9Z,12Z,15Z,18Z)-TPA + 0.0001 (6Z,9Z,12Z,15Z,18Z,21Z)-THA + 0.0001 (7Z)-octadecenoic acid + 0.0001 (7Z)-tetradecenoic acid + 0.0001 (9E)-tetradecenoic acid + 0.0001 (9Z,12Z,15Z,18Z)-TTA + 0.0001 (9Z,12Z,15Z,18Z,21Z)-TPA + 0.0001 10,13,16,19-docosatetraenoic acid + 0.0001 (10Z,13Z,16Z)-docosatrienoic acid + 0.0001 12,15,18,21-tetracosatetraenoic acid + 0.0001 13,16,19-docosatrienoic acid + 0.0001 7-palmitoleic acid + 0.0001 8,11-eicosadienoic acid + 0.0001 9-eicosenoic acid + 0.0001 9-heptadecylenic acid + 0.0032 adrenic acid + 0.0521 arachidonate + 0.0001 behenic acid + 0.0001 cerotic acid + 0.0001 cis-cetoleic acid + 0.0001 cis-erucic acid + 0.0001 cis-gondoic acid + 0.0217 cis-vaccenic acid + 0.0081 DHA + 0.0023 dihomo-gamma-linolenate + 0.0018 DPA + 0.0001 eicosanoate + 0.0001 elaidate + 0.0003 EPA + 0.003 gamma-linolenate + 0.0001 heneicosanoic acid + 0.0001 lauric acid + 0.0001 lignocerate + 0.281 linoleate + 0.0119 linolenate + 0.0001 margaric acid + 0.0001 mead acid + 0.0024 myristic acid + 0.0001 nervonic acid + 0.0001 nonadecylic acid + 0.4226 oleate + 0.0001 omega-3-arachidonic acid + 0.12 palmitate + 0.0229 palmitolate + 0.0001 pentadecylic acid + 0.0001 physeteric acid + 0.0384 stearate + 0.0025 stearidonic acid + 0.0001 tricosanoic acid + 0.0001 tridecylic acid + 0.0001 ximenic acid | cytosol | - | - | 16137923
(10Z)-heptadecenoic acid formation | fatty acid-LD-TG3 pool (liver tissue) => 0.0001 (10Z)-heptadecenoic acid + 0.0001 (11Z,14Z)-eicosadienoic acid + 0.0001 (11Z,14Z,17Z)-eicosatrienoic acid + 0.0001 (13Z)-eicosenoic acid + 0.0001 (13Z)-octadecenoic acid + 0.0001 (13Z,16Z)-docosadienoic acid + 0.0011 (4Z,7Z,10Z,13Z,16Z)-DPA + 0.0001 (6Z,9Z)-octadecadienoic acid + 0.0001 (6Z,9Z,12Z,15Z,18Z)-TPA + 0.0001 (6Z,9Z,12Z,15Z,18Z,21Z)-THA + 0.0001 (7Z)-octadecenoic acid + 0.0001 (7Z)-tetradecenoic acid + 0.0001 (9E)-tetradecenoic acid + 0.0001 (9Z,12Z,15Z,18Z)-TTA + 0.0001 (9Z,12Z,15Z,18Z,21Z)-TPA + 0.0001 10,13,16,19-docosatetraenoic acid + 0.0001 (10Z,13Z,16Z)-docosatrienoic acid + 0.0001 12,15,18,21-tetracosatetraenoic acid + 0.0001 13,16,19-docosatrienoic acid + 0.0001 7-palmitoleic acid + 0.0001 8,11-eicosadienoic acid + 0.0001 9-eicosenoic acid + 0.0001 9-heptadecylenic acid + 0.0022 adrenic acid + 0.0264 arachidonate + 0.0001 behenic acid + 0.0001 cerotic acid + 0.0001 cis-cetoleic acid + 0.0001 cis-erucic acid + 0.0001 cis-gondoic acid + 0.0194 cis-vaccenic acid + 0.0221 DHA + 0.0141 dihomo-gamma-linolenate + 0.0038 DPA + 0.0001 eicosanoate + 0.0001 elaidate + 0.0035 EPA + 0.0081 gamma-linolenate + 0.0001 heneicosanoic acid + 0.0001 lauric acid + 0.0001 lignocerate + 0.278 linoleate + 0.0023 linolenate + 0.0001 margaric acid + 0.0001 mead acid + 0.003 myristic acid + 0.0001 nervonic acid + 0.0001 nonadecylic acid + 0.4519 oleate + 0.0001 omega-3-arachidonic acid + 0.0849 palmitate + 0.014 palmitolate + 0.0001 pentadecylic acid + 0.0001 physeteric acid + 0.0584 stearate + 0.0026 stearidonic acid + 0.0001 tricosanoic acid + 0.0001 tridecylic acid + 0.0001 ximenic acid | cytosol | - | - | 16137923
(10Z)-heptadecenoic acid formation | fatty acid-LD-PE pool (liver tissue) => 0.0005 (10Z)-heptadecenoic acid + 0.0005 (11Z,14Z)-eicosadienoic acid + 0.0005 (11Z,14Z,17Z)-eicosatrienoic acid + 0.0005 (13Z)-eicosenoic acid + 0.0005 (13Z)-octadecenoic acid + 0.0005 (13Z,16Z)-docosadienoic acid + 0.0052 (4Z,7Z,10Z,13Z,16Z)-DPA + 0.0005 (6Z,9Z)-octadecadienoic acid + 0.0005 (6Z,9Z,12Z,15Z,18Z)-TPA + 0.0005 (6Z,9Z,12Z,15Z,18Z,21Z)-THA + 0.0005 (7Z)-octadecenoic acid + 0.0005 (7Z)-tetradecenoic acid + 0.0005 (9E)-tetradecenoic acid + 0.0005 (9Z,12Z,15Z,18Z)-TTA + 0.0005 (9Z,12Z,15Z,18Z,21Z)-TPA + 0.0005 10,13,16,19-docosatetraenoic acid + 0.0005 (10Z,13Z,16Z)-docosatrienoic acid + 0.0005 12,15,18,21-tetracosatetraenoic acid + 0.0005 13,16,19-docosatrienoic acid + 0.0005 7-palmitoleic acid + 0.0005 8,11-eicosadienoic acid + 0.0005 9-eicosenoic acid + 0.0005 9-heptadecylenic acid + 0.0007 adrenic acid + 0.2125 arachidonate + 0.0005 behenic acid + 0.0005 cerotic acid + 0.0005 cis-cetoleic acid + 0.0005 cis-erucic acid + 0.0005 cis-gondoic acid + 0.0285 cis-vaccenic acid + 0.0459 DHA + 0.0411 dihomo-gamma-linolenate + 0.0067 DPA + 0.0005 eicosanoate + 0.0005 elaidate + 0.0221 EPA + 0.0011 gamma-linolenate + 0.0005 heneicosanoic acid + 0.0005 lauric acid + 0.0005 lignocerate + 0.1312 linoleate + 0.0166 linolenate + 0.0005 margaric acid + 0.0005 mead acid + 0.0319 myristic acid + 0.0005 nervonic acid + 0.0005 nonadecylic acid + 0.0619 oleate + 0.0163 omega-3-arachidonic acid + 0.1243 palmitate + 0.0327 palmitolate + 0.0005 pentadecylic acid + 0.0005 physeteric acid + 0.1983 stearate + 0.0025 stearidonic acid + 0.0005 tricosanoic acid + 0.0005 tridecylic acid + 0.0005 ximenic acid | cytosol | - | - | 16137923
(10Z)-heptadecenoic acid formation | fatty acid-LD-PS pool (liver tissue) => 0.0005 (10Z)-heptadecenoic acid + 0.0005 (11Z,14Z)-eicosadienoic acid + 0.0005 (11Z,14Z,17Z)-eicosatrienoic acid + 0.0005 (13Z)-eicosenoic acid + 0.0005 (13Z)-octadecenoic acid + 0.0005 (13Z,16Z)-docosadienoic acid + 0.0055 (4Z,7Z,10Z,13Z,16Z)-DPA + 0.0005 (6Z,9Z)-octadecadienoic acid + 0.0005 (6Z,9Z,12Z,15Z,18Z)-TPA + 0.0005 (6Z,9Z,12Z,15Z,18Z,21Z)-THA + 0.0005 (7Z)-octadecenoic acid + 0.0005 (7Z)-tetradecenoic acid + 0.0005 (9E)-tetradecenoic acid + 0.0005 (9Z,12Z,15Z,18Z)-TTA + 0.0005 (9Z,12Z,15Z,18Z,21Z)-TPA + 0.0005 10,13,16,19-docosatetraenoic acid + 0.0005 (10Z,13Z,16Z)-docosatrienoic acid + 0.0005 12,15,18,21-tetracosatetraenoic acid + 0.0005 13,16,19-docosatrienoic acid + 0.0005 7-palmitoleic acid + 0.0005 8,11-eicosadienoic acid + 0.0005 9-eicosenoic acid + 0.0005 9-heptadecylenic acid + 0.0043 adrenic acid + 0.2005 arachidonate + 0.0005 behenic acid + 0.0005 cerotic acid + 0.0005 cis-cetoleic acid + 0.0005 cis-erucic acid + 0.0005 cis-gondoic acid + 0.0131 cis-vaccenic acid + 0.0931 DHA + 0.0089 dihomo-gamma-linolenate + 0.0329 DPA + 0.0005 eicosanoate + 0.0005 elaidate + 0.0286 EPA + 0.0011 gamma-linolenate + 0.0005 heneicosanoic acid + 0.0005 lauric acid + 0.0005 lignocerate + 0.0177 linoleate + 0.0035 linolenate + 0.0005 margaric acid + 0.0005 mead acid + 0.0055 myristic acid + 0.0005 nervonic acid + 0.0005 nonadecylic acid + 0.0323 oleate + 0.0174 omega-3-arachidonic acid + 0.0337 palmitate + 0.0058 palmitolate + 0.0005 pentadecylic acid + 0.0005 physeteric acid + 0.4731 stearate + 0.0025 stearidonic acid + 0.0005 tricosanoic acid + 0.0005 tridecylic acid + 0.0005 ximenic acid | cytosol | - | - | 16137923
(10Z)-heptadecenoic acid formation | fatty acid-LD-PI pool (liver tissue) => 0.0005 (10Z)-heptadecenoic acid + 0.0005 (11Z,14Z)-eicosadienoic acid + 0.0005 (11Z,14Z,17Z)-eicosatrienoic acid + 0.0005 (13Z)-eicosenoic acid + 0.0005 (13Z)-octadecenoic acid + 0.0005 (13Z,16Z)-docosadienoic acid + 0.0124 (4Z,7Z,10Z,13Z,16Z)-DPA + 0.0005 (6Z,9Z)-octadecadienoic acid + 0.0005 (6Z,9Z,12Z,15Z,18Z)-TPA + 0.0005 (6Z,9Z,12Z,15Z,18Z,21Z)-THA + 0.0005 (7Z)-octadecenoic acid + 0.0005 (7Z)-tetradecenoic acid + 0.0005 (9E)-tetradecenoic acid + 0.0005 (9Z,12Z,15Z,18Z)-TTA + 0.0005 (9Z,12Z,15Z,18Z,21Z)-TPA + 0.0005 10,13,16,19-docosatetraenoic acid + 0.0005 (10Z,13Z,16Z)-docosatrienoic acid + 0.0005 12,15,18,21-tetracosatetraenoic acid + 0.0005 13,16,19-docosatrienoic acid + 0.0005 7-palmitoleic acid + 0.0005 8,11-eicosadienoic acid + 0.0005 9-eicosenoic acid + 0.0005 9-heptadecylenic acid + 0.0031 adrenic acid + 0.2118 arachidonate + 0.0005 behenic acid + 0.0005 cerotic acid + 0.0005 cis-cetoleic acid + 0.0005 cis-erucic acid + 0.0005 cis-gondoic acid + 0.0266 cis-vaccenic acid + 0.0269 DHA + 0.0228 dihomo-gamma-linolenate + 0.0101 DPA + 0.0005 eicosanoate + 0.0005 elaidate + 0.0043 EPA + 0.0012 gamma-linolenate + 0.0005 heneicosanoic acid + 0.0005 lauric acid + 0.0005 lignocerate + 0.0678 linoleate + 0.0019 linolenate + 0.0005 margaric acid + 0.0005 mead acid + 0.0056 myristic acid + 0.0005 nervonic acid + 0.0005 nonadecylic acid + 0.136 oleate + 0.0179 omega-3-arachidonic acid + 0.0678 palmitate + 0.0053 palmitolate + 0.0005 pentadecylic acid + 0.0005 physeteric acid + 0.3553 stearate + 0.0027 stearidonic acid + 0.0005 tricosanoic acid + 0.0005 tridecylic acid + 0.0005 ximenic acid | cytosol | - | - | 16137923
(2E)-dodecenoyl-CoA formation | 4(R)-hydroxy-dodec-(6Z)-enoate + CoA => (2E)-dodecenoyl-CoA + H+ + O2 | mitochondria | - | - | -
(2E)-dodecenoyl-CoA formation | 4(S)-hydroxy-dodec-(6Z)-enoate + CoA => (2E)-dodecenoyl-CoA + H+ + O2 | mitochondria | - | - | -
apoA1 formation | HDL remnant => 2 apoA1 + 30 H+ + 90 PC-LD pool + 25 PE-LD pool + 30 PS-LD pool + 75 SM pool | lysosome | - | - | -
HDL formation | 2 apoA1 + 20 cholesterol + 160 cholesterol-ester pool + 30 H+ + 90 PC-LD pool + 25 PE-LD pool + 30 PS-LD pool + 75 SM pool => HDL | endoplasmic reticulum | - | - | -
2-lysolecithin pool formation | LDL remnant => 25 2-lysolecithin pool + apoB100 + 110 CDP-diacylglycerol-LD-PI pool + 220 H+ + 425 PC-LD pool + 30 PE-LD pool + 160 SM pool | lysosome | - | - | -
LDL formation | 25 2-lysolecithin pool + apoB100 + 110 CDP-diacylglycerol-LD-PI pool + 680 cholesterol + 1515 cholesterol-ester pool + 220 H+ + 425 PC-LD pool + 30 PE-LD pool + 160 SM pool => LDL | endoplasmic reticulum | - | - | -
2-lysolecithin pool formation | VLDL remnant => 165 2-lysolecithin pool + apoB100 + 7 apoE + 500 cholesterol + 1645 cholesterol-ester pool + H+ + 2165 PC-LD pool + 185 PE-LD pool + PI pool + 755 SM pool | lysosome | - | - | -
cholesterol-ester pool formation and breakdown | cholesterol-ester pool <=> 0.0004 cholesterol-ester-10,13,16,19-docosa + 0.0004 cholesterol-ester-10,13,16-docosa + 0.0004 cholesterol-ester-10-hepta + 0.0004 cholesterol-ester-11,14,17-eico + 0.0004 cholesterol-ester-11,14-eicosa + 0.0004 cholesterol-ester-11-docose + 0.0004 cholesterol-ester-11-eico + 0.0004 cholesterol-ester-12,15,18,21-tetracosa + 0.0004 cholesterol-ester-13,16,19-doco + 0.0004 cholesterol-ester-13,16-docosa + 0.0004 cholesterol-ester-13-docose + 0.0004 cholesterol-ester-13-eicose + 0.0004 cholesterol-ester-13-octade + 0.0004 cholesterol-ester-15-tetra + 0.0278 cholesterol-ester-4,7,10,13,16,19-doco + 0.0038 cholesterol-ester-4,7,10,13,16-docosa + 0.0116 cholesteryl (5Z,8Z,11Z,14Z,17Z)-eicosapentaenoate + 0.0004 cholesterol-ester-5,8,11-eico + 0.0004 cholesterol-ester-5-tetra + 0.0004 cholesterol-ester-6,9,12,15,18,21-tetra + 0.0004 cholesterol-ester-6,9,12,15,18-tetraco + 0.0025 cholesterol-ester-6,9,12,15-octa + 0.0004 cholesterol-ester-6,9-octa + 0.0059 cholesterol-ester-7,10,13,16,19-docosa + 0.0014 cholesterol-ester-7,10,13,16-docosa + 0.0004 cholesterol-ester-7-hexa + 0.0004 cholesterol-ester-7-octade + 0.0004 cholesterol-ester-7-tetrade + 0.0115 cholesterol-ester-8,11,14,17-eico + 0.0004 cholesterol-ester-8,11-eico + 0.0004 cholesterol-ester-9,12,15,18,21-tetra + 0.0004 cholesterol-ester-9,12,15,18-tetraco + 0.0004 cholesterol-ester-9-eicose + 0.0004 cholesterol-ester-9-heptade + 0.0004 cholesterol-ester-9-octa + 0.0004 cholesterol-ester-9-tetrade + 0.1083 cholesterol-ester-arach + 0.025 cholesterol-ester-cis-vac + 0.0215 cholesterol-ester-dihomo-gamma + 0.0004 cholesterol-ester-docosa + 0.0004 cholesterol-ester-eico + 0.0029 cholesterol-ester-gamma-lin + 0.0004 cholesterol-ester-heneico + 0.0004 cholesterol-ester-hepta + 0.0004 cholesterol-ester-hexacosa + 0.0004 cholesterol-ester-hexecose + 0.0004 cholesterol-ester-laur + 0.1915 cholesterol-ester-lin + 0.0084 cholesterol-ester-linolen + 0.0133 cholesterol-ester-myrist + 0.0004 cholesterol-ester-nanode + 0.1545 cholesterol-ester-ol + 0.222 cholesterol-ester-palm + 0.0219 cholesterol-ester-palmn + 0.0004 cholesterol-ester-penta + 0.1498 cholesterol-ester-stea + 0.0004 cholesterol-ester-tetraco + 0.0004 cholesterol-ester-trico + 0.0004 cholesterol-ester-tridec | lysosome | - | - | -
VLDL formation | 165 2-lysolecithin pool + apoB100 + 7 apoE + 500 cholesterol + 1645 cholesterol-ester pool + H+ + 2165 PC-LD pool + 185 PE-LD pool + PI pool + 755 SM pool + 10385 TAG-VLDL pool => VLDL | endoplasmic reticulum | - | - | -
2-lysolecithin pool formation | chylomicron remnant => 2-lysolecithin pool + apoB48 + apoE + 2 cholesterol + 3 cholesterol-ester pool + 2 H+ + PC-LD pool + PE-LD pool + PI pool + PS-LD pool + SM pool + 90 TAG-chylomicron pool | lysosome | - | - | -
(10Z)-heptadecenoic acid formation | fatty acid-LD-PC pool (liver tissue) => 0.0005 (10Z)-heptadecenoic acid + 0.0005 (11Z,14Z)-eicosadienoic acid + 0.0005 (11Z,14Z,17Z)-eicosatrienoic acid + 0.0005 (13Z)-eicosenoic acid + 0.0005 (13Z)-octadecenoic acid + 0.0005 (13Z,16Z)-docosadienoic acid + 0.0039 (4Z,7Z,10Z,13Z,16Z)-DPA + 0.0005 (6Z,9Z)-octadecadienoic acid + 0.0005 (6Z,9Z,12Z,15Z,18Z)-TPA + 0.0005 (6Z,9Z,12Z,15Z,18Z,21Z)-THA + 0.0005 (7Z)-octadecenoic acid + 0.0005 (7Z)-tetradecenoic acid + 0.0005 (9E)-tetradecenoic acid + 0.0005 (9Z,12Z,15Z,18Z)-TTA + 0.0005 (9Z,12Z,15Z,18Z,21Z)-TPA + 0.0005 10,13,16,19-docosatetraenoic acid + 0.0005 (10Z,13Z,16Z)-docosatrienoic acid + 0.0005 12,15,18,21-tetracosatetraenoic acid + 0.0005 13,16,19-docosatrienoic acid + 0.0005 7-palmitoleic acid + 0.0005 8,11-eicosadienoic acid + 0.0005 9-eicosenoic acid + 0.0005 9-heptadecylenic acid + 0.0011 adrenic acid + 0.0709 arachidonate + 0.0005 behenic acid + 0.0005 cerotic acid + 0.0005 cis-cetoleic acid + 0.0005 cis-erucic acid + 0.0005 cis-gondoic acid + 0.0271 cis-vaccenic acid + 0.0252 DHA + 0.0228 dihomo-gamma-linolenate + 0.0056 DPA + 0.0005 eicosanoate + 0.0005 elaidate + 0.0109 EPA + 0.0036 gamma-linolenate + 0.0005 heneicosanoic acid + 0.0005 lauric acid + 0.0005 lignocerate + 0.2479 linoleate + 0.0047 linolenate + 0.0005 margaric acid + 0.0005 mead acid + 0.0054 myristic acid + 0.0005 nervonic acid + 0.0005 nonadecylic acid + 0.1143 oleate + 0.0178 omega-3-arachidonic acid + 0.2781 palmitate + 0.0105 palmitolate + 0.0005 pentadecylic acid + 0.0005 physeteric acid + 0.1271 stearate + 0.0026 stearidonic acid + 0.0005 tricosanoic acid + 0.0005 tridecylic acid + 0.0005 ximenic acid | endoplasmic reticulum | - | - | 16137923
Fatty acid pool formation and breakdown | fatty acid pool <=> 0.0004 (10Z)-heptadecenoic acid + 0.0004 (11Z,14Z)-eicosadienoic acid + 0.0004 (11Z,14Z,17Z)-eicosatrienoic acid + 0.0004 (13Z)-eicosenoic acid + 0.0004 (13Z)-octadecenoic acid + 0.0004 (13Z,16Z)-docosadienoic acid + 0.0038 (4Z,7Z,10Z,13Z,16Z)-DPA + 0.0004 (6Z,9Z)-octadecadienoic acid + 0.0004 (6Z,9Z,12Z,15Z,18Z)-TPA + 0.0004 (6Z,9Z,12Z,15Z,18Z,21Z)-THA + 0.0004 (7Z)-octadecenoic acid + 0.0004 (7Z)-tetradecenoic acid + 0.0004 (9E)-tetradecenoic acid + 0.0004 (9Z,12Z,15Z,18Z)-TTA + 0.0004 (9Z,12Z,15Z,18Z,21Z)-TPA + 0.0004 10,13,16,19-docosatetraenoic acid + 0.0004 (10Z,13Z,16Z)-docosatrienoic acid + 0.0004 12,15,18,21-tetracosatetraenoic acid + 0.0004 13,16,19-docosatrienoic acid + 0.0004 7-palmitoleic acid + 0.0004 8,11-eicosadienoic acid + 0.0004 9-eicosenoic acid + 0.0004 9-heptadecylenic acid + 0.0014 adrenic acid + 0.1083 arachidonate + 0.0004 behenic acid + 0.0004 cerotic acid + 0.0004 cis-cetoleic acid + 0.0004 cis-erucic acid + 0.0004 cis-gondoic acid + 0.025 cis-vaccenic acid + 0.0278 DHA + 0.0215 dihomo-gamma-linolenate + 0.0059 DPA + 0.0004 eicosanoate + 0.0004 elaidate + 0.0116 EPA + 0.0029 gamma-linolenate + 0.0004 heneicosanoic acid + 0.0004 lauric acid + 0.0004 lignocerate + 0.1915 linoleate + 0.0084 linolenate + 0.0004 margaric acid + 0.0004 mead acid + 0.0133 myristic acid + 0.0004 nervonic acid + 0.0004 nonadecylic acid + 0.1545 oleate + 0.0115 omega-3-arachidonic acid + 0.222 palmitate + 0.0219 palmitolate + 0.0004 pentadecylic acid + 0.0004 physeteric acid + 0.1498 stearate + 0.0025 stearidonic acid + 0.0004 tricosanoic acid + 0.0004 tridecylic acid + 0.0004 ximenic acid | endoplasmic reticulum | - | - | -
TAG-chylomicron pool formation | TAG-extraction => 0.5 TAG-chylomicron pool + 0.5 TAG-VLDL pool | extracellular | - | - | -
1-acylglycerol-3-phosphate pool formation and breakdown | 1-acylglycerol-3P pool <=> 0.0004 1-acylglycerol-3P-10,13,16,19-doco + 0.0004 1-acylglycerol-3P-10,13,16-docosa + 0.0004 1-acylglycerol-3P-10-heptade + 0.0004 1-acylglycerol-3P-11,14,17-eico + 0.0004 1-acylglycerol-3P-11,14-eicosa + 0.0004 1-acylglycerol-3P-11-docose + 0.0004 1-acylglycerol-3P-11-eico + 0.0004 1-acylglycerol-3P-12,15,18,21-tetra + 0.0004 1-acylglycerol-3P-13,16,19-doco + 0.0004 1-acylglycerol-3P-13,16-docosa + 0.0004 1-acylglycerol-3P-13-docose + 0.0004 1-acylglycerol-3P-13-eicose + 0.0004 1-acylglycerol-3P-13-octade + 0.0004 1-acylglycerol-3P-15-tetra + 0.0278 1-acylglycerol-3P-4,7,10,13,16,19-doco + 0.0038 1-acylglycerol-3P-4,7,10,13,16-docosa + 0.0116 1-acylglycerol-3P-5,8,11,14,17-eico + 0.0004 1-acylglycerol-3P-5,8,11-eico + 0.0004 1-acylglycerol-3P-5-tetrade + 0.0004 1-acylglycerol-3P-6,9,12,15,18,21-tetra + 0.0004 1-acylglycerol-3P-6,9,12,15,18-tetraco + 0.0025 1-acylglycerol-3P-6,9,12,15-octa + 0.0004 1-acylglycerol-3P-6,9-octa + 0.0059 1-acylglycerol-3P-7,10,13,16,19-docosa + 0.0014 1-acylglycerol-3P-7,10,13,16-docosa + 0.0004 1-acylglycerol-3P-7-hexade + 0.0004 1-acylglycerol-3P-7-octade + 0.0004 1-acylglycerol-3P-7-tetrade + 0.0115 1-acylglycerol-3P-8,11,14,17-eico + 0.0004 1-acylglycerol-3P-8,11-eico + 0.0004 1-acylglycerol-3P-9,12,15,18,21-tetra + 0.0004 1-acylglycerol-3P-9,12,15,18-tetraco + 0.0004 1-acylglycerol-3P-9-eicose + 0.0004 1-acylglycerol-3P-9-heptade + 0.0004 1-acylglycerol-3P-9-octade + 0.0004 1-acylglycerol-3P-9-tetrade + 0.1083 1-acylglycerol-3P-arach + 0.025 1-acylglycerol-3P-cis-vac + 0.0215 1-acylglycerol-3P-dihomo-gamma + 0.0004 1-acylglycerol-3P-docosa + 0.0004 1-acylglycerol-3P-eico + 0.0029 1-acylglycerol-3P-gamma-lin + 0.0004 1-acylglycerol-3P-heneico + 0.0004 1-acylglycerol-3P-heptade + 0.0004 1-acylglycerol-3P-hexacosa + 0.0004 1-acylglycerol-3P-hexecose + 0.0004 1-acylglycerol-3P-laur + 0.1915 1-acylglycerol-3P-lin + 0.0084 1-acylglycerol-3P-linolen + 0.0133 1-acylglycerol-3P-myrist + 0.0004 1-acylglycerol-3P-nanode + 0.1545 1-acylglycerol-3P-ol + 0.222 1-acylglycerol-3P-palm + 0.0219 1-acylglycerol-3P-palmn + 0.0004 1-acylglycerol-3P-pentade + 0.1498 1-acylglycerol-3P-stea + 0.0004 1-acylglycerol-3P-tetraco + 0.0004 1-acylglycerol-3P-trico + 0.0004 1-acylglycerol-3P-tridec | cytosol | - | - | -
1-acylglycerol-3P-LD-TG1 pool (liver tissue) formation | 0.0001 1-acylglycerol-3P-10,13,16,19-doco + 0.0001 1-acylglycerol-3P-10,13,16-docosa + 0.0001 1-acylglycerol-3P-10-heptade + 0.0001 1-acylglycerol-3P-11,14,17-eico + 0.0001 1-acylglycerol-3P-11,14-eicosa + 0.0001 1-acylglycerol-3P-11-docose + 0.0001 1-acylglycerol-3P-11-eico + 0.0001 1-acylglycerol-3P-12,15,18,21-tetra + 0.0001 1-acylglycerol-3P-13,16,19-doco + 0.0001 1-acylglycerol-3P-13,16-docosa + 0.0001 1-acylglycerol-3P-13-docose + 0.0001 1-acylglycerol-3P-13-eicose + 0.0001 1-acylglycerol-3P-13-octade + 0.0001 1-acylglycerol-3P-15-tetra + 0.0005 1-acylglycerol-3P-4,7,10,13,16,19-doco + 0.0001 1-acylglycerol-3P-4,7,10,13,16-docosa + 0.0013 1-acylglycerol-3P-5,8,11,14,17-eico + 0.0001 1-acylglycerol-3P-5,8,11-eico + 0.0001 1-acylglycerol-3P-5-tetrade + 0.0001 1-acylglycerol-3P-6,9,12,15,18,21-tetra + 0.0001 1-acylglycerol-3P-6,9,12,15,18-tetraco + 0.0028 1-acylglycerol-3P-6,9,12,15-octa + 0.0001 1-acylglycerol-3P-6,9-octa + 0.0017 1-acylglycerol-3P-7,10,13,16,19-docosa + 0.0001 1-acylglycerol-3P-7,10,13,16-docosa + 0.0286 1-acylglycerol-3P-7-hexade + 0.0001 1-acylglycerol-3P-7-octade + 0.0001 1-acylglycerol-3P-7-tetrade + 0.0001 1-acylglycerol-3P-8,11,14,17-eico + 0.0001 1-acylglycerol-3P-8,11-eico + 0.0001 1-acylglycerol-3P-9,12,15,18,21-tetra + 0.0001 1-acylglycerol-3P-9,12,15,18-tetraco + 0.0001 1-acylglycerol-3P-9-eicose + 0.0001 1-acylglycerol-3P-9-heptade + 0.0001 1-acylglycerol-3P-9-octade + 0.0001 1-acylglycerol-3P-9-tetrade + 0.0024 1-acylglycerol-3P-arach + 0.0208 1-acylglycerol-3P-cis-vac + 0.0013 1-acylglycerol-3P-dihomo-gamma + 0.0001 1-acylglycerol-3P-docosa + 0.0001 1-acylglycerol-3P-eico + 0.0048 1-acylglycerol-3P-gamma-lin + 0.0001 1-acylglycerol-3P-heneico + 0.0001 1-acylglycerol-3P-heptade + 0.0001 1-acylglycerol-3P-hexacosa + 0.0001 1-acylglycerol-3P-hexecose + 0.0001 1-acylglycerol-3P-laur + 0.0741 1-acylglycerol-3P-lin + 0.0037 1-acylglycerol-3P-linolen + 0.0096 1-acylglycerol-3P-myrist + 0.0001 1-acylglycerol-3P-nanode + 0.122 1-acylglycerol-3P-ol + 0.64 1-acylglycerol-3P-palm + 0.0001 1-acylglycerol-3P-palmn + 0.0001 1-acylglycerol-3P-pentade + 0.082 1-acylglycerol-3P-stea + 0.0001 1-acylglycerol-3P-tetraco + 0.0001 1-acylglycerol-3P-trico + 0.0001 1-acylglycerol-3P-tridec => 1-acylglycerol-3P-LD-TG1 pool (liver tissue) | cytosol | - | - | 16137923
1-acylglycerol-3P-LD-PC pool (liver tissue) formation | 0.0005 1-acylglycerol-3P-10,13,16,19-doco + 0.0005 1-acylglycerol-3P-10,13,16-docosa + 0.0005 1-acylglycerol-3P-10-heptade + 0.0005 1-acylglycerol-3P-11,14,17-eico + 0.0005 1-acylglycerol-3P-11,14-eicosa + 0.0005 1-acylglycerol-3P-11-docose + 0.0005 1-acylglycerol-3P-11-eico + 0.0005 1-acylglycerol-3P-12,15,18,21-tetra + 0.0005 1-acylglycerol-3P-13,16,19-doco + 0.0005 1-acylglycerol-3P-13,16-docosa + 0.0005 1-acylglycerol-3P-13-docose + 0.0005 1-acylglycerol-3P-13-eicose + 0.0005 1-acylglycerol-3P-13-octade + 0.0005 1-acylglycerol-3P-15-tetra + 0.0252 1-acylglycerol-3P-4,7,10,13,16,19-doco + 0.0039 1-acylglycerol-3P-4,7,10,13,16-docosa + 0.0109 1-acylglycerol-3P-5,8,11,14,17-eico + 0.0005 1-acylglycerol-3P-5,8,11-eico + 0.0005 1-acylglycerol-3P-5-tetrade + 0.0005 1-acylglycerol-3P-6,9,12,15,18,21-tetra + 0.0005 1-acylglycerol-3P-6,9,12,15,18-tetraco + 0.0026 1-acylglycerol-3P-6,9,12,15-octa + 0.0005 1-acylglycerol-3P-6,9-octa + 0.0056 1-acylglycerol-3P-7,10,13,16,19-docosa + 0.0011 1-acylglycerol-3P-7,10,13,16-docosa + 0.0105 1-acylglycerol-3P-7-hexade + 0.0005 1-acylglycerol-3P-7-octade + 0.0005 1-acylglycerol-3P-7-tetrade + 0.0178 1-acylglycerol-3P-8,11,14,17-eico + 0.0005 1-acylglycerol-3P-8,11-eico + 0.0005 1-acylglycerol-3P-9,12,15,18,21-tetra + 0.0005 1-acylglycerol-3P-9,12,15,18-tetraco + 0.0005 1-acylglycerol-3P-9-eicose + 0.0005 1-acylglycerol-3P-9-heptade + 0.0005 1-acylglycerol-3P-9-octade + 0.0005 1-acylglycerol-3P-9-tetrade + 0.0709 1-acylglycerol-3P-arach + 0.0271 1-acylglycerol-3P-cis-vac + 0.0228 1-acylglycerol-3P-dihomo-gamma + 0.0005 1-acylglycerol-3P-docosa + 0.0005 1-acylglycerol-3P-eico + 0.0036 1-acylglycerol-3P-gamma-lin + 0.0005 1-acylglycerol-3P-heneico + 0.0005 1-acylglycerol-3P-heptade + 0.0005 1-acylglycerol-3P-hexacosa + 0.0005 1-acylglycerol-3P-hexecose + 0.0005 1-acylglycerol-3P-laur + 0.2479 1-acylglycerol-3P-lin + 0.0047 1-acylglycerol-3P-linolen + 0.0054 1-acylglycerol-3P-myrist + 0.0005 1-acylglycerol-3P-nanode + 0.1143 1-acylglycerol-3P-ol + 0.2781 1-acylglycerol-3P-palm + 0.0005 1-acylglycerol-3P-palmn + 0.0005 1-acylglycerol-3P-pentade + 0.1271 1-acylglycerol-3P-stea + 0.0005 1-acylglycerol-3P-tetraco + 0.0005 1-acylglycerol-3P-trico + 0.0005 1-acylglycerol-3P-tridec => 1-acylglycerol-3P-LD-PC pool (liver tissue) | cytosol | - | - | 16137924
1-acylglycerol-3P-LD-PE pool (liver tissue) formation | 0.0005 1-acylglycerol-3P-10,13,16,19-doco + 0.0005 1-acylglycerol-3P-10,13,16-docosa + 0.0005 1-acylglycerol-3P-10-heptade + 0.0005 1-acylglycerol-3P-11,14,17-eico + 0.0005 1-acylglycerol-3P-11,14-eicosa + 0.0005 1-acylglycerol-3P-11-docose + 0.0005 1-acylglycerol-3P-11-eico + 0.0005 1-acylglycerol-3P-12,15,18,21-tetra + 0.0005 1-acylglycerol-3P-13,16,19-doco + 0.0005 1-acylglycerol-3P-13,16-docosa + 0.0005 1-acylglycerol-3P-13-docose + 0.0005 1-acylglycerol-3P-13-eicose + 0.0005 1-acylglycerol-3P-13-octade + 0.0005 1-acylglycerol-3P-15-tetra + 0.0459 1-acylglycerol-3P-4,7,10,13,16,19-doco + 0.0052 1-acylglycerol-3P-4,7,10,13,16-docosa + 0.0221 1-acylglycerol-3P-5,8,11,14,17-eico + 0.0005 1-acylglycerol-3P-5,8,11-eico + 0.0005 1-acylglycerol-3P-5-tetrade + 0.0005 1-acylglycerol-3P-6,9,12,15,18,21-tetra + 0.0005 1-acylglycerol-3P-6,9,12,15,18-tetraco + 0.0025 1-acylglycerol-3P-6,9,12,15-octa + 0.0005 1-acylglycerol-3P-6,9-octa + 0.0067 1-acylglycerol-3P-7,10,13,16,19-docosa + 0.0007 1-acylglycerol-3P-7,10,13,16-docosa + 0.0327 1-acylglycerol-3P-7-hexade + 0.0005 1-acylglycerol-3P-7-octade + 0.0005 1-acylglycerol-3P-7-tetrade + 0.0163 1-acylglycerol-3P-8,11,14,17-eico + 0.0005 1-acylglycerol-3P-8,11-eico + 0.0005 1-acylglycerol-3P-9,12,15,18,21-tetra + 0.0005 1-acylglycerol-3P-9,12,15,18-tetraco + 0.0005 1-acylglycerol-3P-9-eicose + 0.0005 1-acylglycerol-3P-9-heptade + 0.0005 1-acylglycerol-3P-9-octade + 0.0005 1-acylglycerol-3P-9-tetrade + 0.2125 1-acylglycerol-3P-arach + 0.0285 1-acylglycerol-3P-cis-vac + 0.0411 1-acylglycerol-3P-dihomo-gamma + 0.0005 1-acylglycerol-3P-docosa + 0.0005 1-acylglycerol-3P-eico + 0.0011 1-acylglycerol-3P-gamma-lin + 0.0005 1-acylglycerol-3P-heneico + 0.0005 1-acylglycerol-3P-heptade + 0.0005 1-acylglycerol-3P-hexacosa + 0.0005 1-acylglycerol-3P-hexecose + 0.0005 1-acylglycerol-3P-laur + 0.1312 1-acylglycerol-3P-lin + 0.0166 1-acylglycerol-3P-linolen + 0.0319 1-acylglycerol-3P-myrist + 0.0005 1-acylglycerol-3P-nanode + 0.0619 1-acylglycerol-3P-ol + 0.1243 1-acylglycerol-3P-palm + 0.0005 1-acylglycerol-3P-palmn + 0.0005 1-acylglycerol-3P-pentade + 0.1983 1-acylglycerol-3P-stea + 0.0005 1-acylglycerol-3P-tetraco + 0.0005 1-acylglycerol-3P-trico + 0.0005 1-acylglycerol-3P-tridec => 1-acylglycerol-3P-LD-PE pool (liver tissue) | cytosol | - | - | 16137925

Subsystem: Pool reactions